One subsystem of Oscillatoria-nigro-viridis (paromita98/RECONSTRUCTION-OF-GENOME-SCALE-METABOLIC-MODEL), a genome-scale metabolic model of an organism or community that the file does not name: 30 reactions and 9 genes.

reaction | equation | compartment | EC | gene rule | PMID
ATP phosphohydrolase (protein-secreting) | H2O + ATP => Phosphate + H+ + ADP | cytosol | 7.1.2.2, 3.6.3.14 | (NC_019729_1_1818653_1817271 and NC_019729_1_2133507_2134922) or NC_019729_1_2067097_2065625 or NC_019729_1_3530914_3530168 or NC_019729_1_3712547_3711777 or NC_019729_1_4109895_4111391 or NC_019729_1_4946256_4947989 or NC_019729_1_5231534_5232694 or NC_019729_1_5794789_5793719 | -
NAD+ phosphohydrolase | H2O + NAD => 2 H+ + AMP + Nicotinamide ribonucleotide | cytosol | 3.6.1.9, 3.6.1.19 | - | -
ATP:2'-deoxy-5-hydroxymethylcytidine-5'-diphosphate phosphotransferase | ATP + 2'-Deoxy-5-hydroxymethylcytidine-5'-diphosphate <=> ADP + 2'-Deoxy-5-hydroxymethylcytidine-5'-triphosphate | cytosol | 2.7.4.6 | - | -
ATP:UDP phosphotransferase | ATP + UDP <=> ADP + UTP | cytosol | 2.7.4.6 | - | -
Uridine triphosphate pyrophosphohydrolase | H2O + UTP => PPi + 2 H+ + UMP | cytosol | 3.6.1.9, 3.6.1.19 | - | -
FAD nucleotidohydrolase | H2O + FAD => 2 H+ + AMP + FMN | cytosol | 3.6.1.9, 3.6.1.19 | - | -
UDP-glucose glucophosphohydrolase | H2O + UDP-glucose => 2 H+ + UMP + Glucose-1-phosphate | cytosol | 3.6.1.9, 3.6.1.19 | - | -
ATP:GDP phosphotransferase | ATP + GDP <=> ADP + GTP | cytosol | 2.7.4.6 | - | -
ATP:nucleoside-diphosphate phosphotransferase | ATP + NDP <=> ADP + NTP | cytosol | 2.7.4.6 | - | -
GTP diphosphohydrolase (diphosphate-forming) | H2O + GTP => PPi + 2 H+ + GMP | cytosol | 3.6.1.9, 3.6.1.19 | - | -
3'-phosphoadenylyl-sulfate sulfohydrolase | H2O + 3-phosphoadenylylsulfate => 2 H+ + Adenosine 3-5-bisphosphate + Sulfate | cytosol | 3.6.1.9, 3.6.1.19 | - | -
ATP:CDP phosphotransferase | ATP + CDP <=> ADP + CTP | cytosol | 2.7.4.6 | - | -
ATP:IDP phosphotransferase | ATP + IDP <=> ADP + ITP | cytosol | 2.7.4.6 | - | -
Inosine 5'-triphosphate pyrophosphohydrolase | H2O + ITP => PPi + 2 H+ + IMP | cytosol | 3.6.1.9, 3.6.1.19 | - | -
ATP:dADP phosphotransferase | ATP + dADP <=> ADP + dATP | cytosol | 2.7.4.6 | - | -
ATP:dGDP phosphotransferase | ATP + dGDP <=> ADP + dGTP | cytosol | 2.7.4.6 | - | -
2'-Deoxyguanosine 5'-triphosphate diphosphohydrolase | H2O + dGTP => PPi + 2 H+ + dGMP | cytosol | 3.6.1.9, 3.6.1.19 | - | -
ATP:dTMP phosphotransferase | H+ + ATP + dTMP <=> ADP + dTDP | cytosol | 2.7.4.12, 2.7.4.13, 2.7.4.9 | - | -
ATP:dTDP phosphotransferase | ATP + dTDP <=> ADP + TTP | cytosol | 2.7.4.6 | - | -
ATP:dCDP phosphotransferase | ATP + dCDP <=> ADP + dCTP | cytosol | 2.7.4.6 | - | -
XTP pyrophosphohydrolase | H2O + XTP => PPi + 2 H+ + XMP | cytosol | 3.6.1.9, 3.6.1.19 | - | -
Deamino-NAD+ nucleotidohydrolase | H2O + Deamido-NAD => 2 H+ + AMP + Nicotinate ribonucleotide | cytosol | 3.6.1.9, 3.6.1.19 | - | -
Dephospho-CoA nucleotidohydrolase | H2O + Dephospho-CoA => 2 H+ + AMP + Phosphopantetheine | cytosol | 3.6.1.9, 3.6.1.19 | - | -
ATP:dIDP phosphotransferase | ATP + dIDP <=> ADP + dITP | cytosol | 2.7.4.6 | - | -
2'-Deoxyinosine-5'-triphosphate pyrophosphohydrolase | H2O + dITP => PPi + 2 H+ + dIMP | cytosol | 3.6.1.9, 3.6.1.19 | - | -
Dinucleotide nucleotidohydrolase | H2O + Dinucleotide => 2 Mononucleotide | cytosol | 3.6.1.9, 3.6.1.19 | - | -
inosine triphosphate pyrophosphatase | H2O + 6-Thioinosine-5'-triphosphate => PPi + H+ + 6-Thioinosine 5'-monophosphate | cytosol | 3.6.1.9, 3.6.1.19 | - | -
ATP:dUMP phosphotransferase | H+ + ATP + dUMP <=> ADP + dUDP | cytosol | 2.7.4.12, 2.7.4.13, 2.7.4.9 | - | -
ATP:dUDP phosphotransferase | ATP + dUDP <=> ADP + dUTP | cytosol | 2.7.4.6 | - | -
dUTP nucleotidohydrolase | H2O + dUTP => PPi + 2 H+ + dUMP | cytosol | 3.6.1.9, 3.6.1.19 | - | -

Subsystem: pyrimidine deoxyribonucleotides de novo biosynthesis I